709_or_mb1_mdr_rdr_dp_mb2_lib_bz_fix (emmaatlls/git_repository_emma): Fatty Acid Degradation
Organism: an organism or community that the file does not name
6 reactions and 9 genes.
The model file names no subsystems; reactions are grouped by the subsystem or pathway that their identifiers have in BiGG, VMH, KEGG or MetaCyc, so a group may be only a fragment of its pathway.

1. Acyl-CoA dehydrogenase (butanoyl-CoA), EC 1.3.1.44, 1.3.1.9, 1.3.99.2
   Crotonoyl-CoA + H+ + NADH -> Butanoyl-CoA + NAD+  (cytosol)
   Genes: BFONLB_02819 or BFONLB_03426 or BFONLB_06112 or BFONLB_06113 or BFONLB_06420
   KEGG R01171; MetaNetX MNXR95305

2. Acyl-CoA dehydrogenase (hexanoyl-CoA), EC 1.3.1.44
   H+ + Trans-Hex-2-enoyl-CoA + NADH <-> Hexanoyl-CoA (n-C6:0CoA) + NAD+  (cytosol)
   Genes: BFONLB_06112 or BFONLB_06113
   MetaNetX MNXR95308

3. Acyl-CoA dehydrogenase (octanoyl-CoA), EC 1.3.99.3
   NAD+ + Octanoyl-CoA (n-C8:0CoA) <-> H+ + NADH + Trans-Oct-2-enoyl-CoA  (cytosol)
   Genes: BFONLB_06112 or BFONLB_06113
   MetaNetX MNXR95310

4. Fatty acid  CoA ligase  tetradecanoate
   ATP + CoA + Tetradecanoate (n-C14:0) -> AMP + Diphosphate + Tetradecanoyl-CoA (n-C14:0CoA)  (cytosol)
   Genes: BFONLB_02159 or BFONLB_04769 or BFONLB_04994 or BFONLB_06917
   MetaNetX MNXR99145

5. Acyl-CoA dehydrogenase (tetradecanoyl-CoA), EC 1.3.99.3
   NAD+ + Tetradecanoyl-CoA (n-C14:0CoA) <-> H+ + NADH + Trans-Tetradec-2-enoyl-CoA  (cytosol)
   Genes: BFONLB_06112 or BFONLB_06113
   MetaNetX MNXR95315

6. Fatty acid  CoA ligase  octadecanoate, EC 6.2.1.3
   ATP + CoA + Octadecanoate (n-C18:0) <-> AMP + Diphosphate + Stearyl CoA n C180CoA  (cytosol)
   Genes: BFONLB_02159 or BFONLB_04769 or BFONLB_04994 or BFONLB_06917
   Rhea 33615, 33616; MetaNetX MNXR99164